SRR9220096.asm1 (Gibbons-Lab/2021_microbiome_course_data): Vitamins and Cofactor Biosynthesis
Organism: an organism or community that the file does not name
9 reactions and 4 genes.
The model file names no subsystems; reactions are grouped by the subsystem or pathway that their identifiers have in BiGG, VMH, KEGG or MetaCyc, so a group may be only a fragment of its pathway.

1. Adenosylcobinamide-phosphate synthase (ADCPS1), EC 6.3.1.10
   Adenosyl-cobyric acid + 1-Aminopropan-2-ol + ATP -> Adenosyl cobinamide + ADP + H+ + Phosphate  (cytosol)
   Genes: k141_43_30

2. Adenosylcobinamide-phosphate synthase (ADCPS2), EC 6.3.1.10
   Adenosyl-cobyric acid + D-1-Aminopropan-2-ol O-phosphate + ATP -> Adenosyl cobinamide phosphate + ADP + H+ + Phosphate  (cytosol)
   Genes: k141_43_30

3. Hydroxymethylpyrimidine kinase (CTP) (HMPK2)
   4-Amino-5-hydroxymethyl-2-methylpyrimidine + CTP -> 4-Amino-2-methyl-5-phosphomethylpyrimidine + CDP + H+  (cytosol)
   Genes: k141_21_34

4. Hydroxymethylpyrimidine kinase (UTP) (HMPK3)
   4-Amino-5-hydroxymethyl-2-methylpyrimidine + UTP -> 4-Amino-2-methyl-5-phosphomethylpyrimidine + H+ + UDP  (cytosol)
   Genes: k141_21_34

5. Hydroxymethylpyrimidine kinase (GTP) (HMPK4)
   4-Amino-5-hydroxymethyl-2-methylpyrimidine + GTP -> 4-Amino-2-methyl-5-phosphomethylpyrimidine + GDP + H+  (cytosol)
   Genes: k141_21_34

6. 5,10-methylenetetrahydrofolate reductase (FADH2) (MTHFR), EC 1.7.99.5
   FADH2 + H+ + 5,10-Methylenetetrahydrofolate -> 5-Methyltetrahydrofolate + FAD  (cytosol)
   Genes: k141_33_10

7. Phosphopantothenate-cysteine ligase (PPNCL), EC 6.3.2.5
   D-4'-Phosphopantothenate + CTP + L-Cysteine -> N-((R)-4-Phosphopantothenoyl)-L-cysteine + CDP + H+ + Phosphate  (cytosol)
   Genes: k141_20_7

8. 5-hydroxybenzimidazole synthase (5HBZIDS2)
   5-amino-1-(5-phospho-D-ribosyl)imidazole -> 5-hydroxybenzimidazole + Formate + Ammonium + Phosphate  (cytosol)

9. 5-hydroxybenzimidazole methyltransferase (5HBZIDMT)
   5-hydroxybenzimidazole + 2 S-Adenosyl-L-methionine + NADPH -> 2 S-Adenosyl-L-homocysteine + 5,6-Dimethylbenzimidazole + H2O + H+ + NADP+  (cytosol)

Genes: k141_43_30, k141_21_34, k141_33_10, k141_20_7